One subsystem of Path2Models BMID000000140444, a genome-scale metabolic model of Haloterrigena turkmenica (strain ATCC 51198 / DSM 5511 / NCIMB 13204 / VKM B-1734): 2 reactions and 6 genes.
The model assigns no subsystems; reactions are grouped by the KEGG pathway of their KEGG reaction, so a group may be only a fragment of its pathway. Arrows are two-way because the pipeline did not curate directions.

1. Pyridoxal 5-phosphate synthase, EC 4.3.3.6
   H(+) + pyridoxal 5'-phosphate + 3 H2O + L-glutamate + phosphate ⇌ D-ribulose 5-phosphate(2-) + L-glutamine zwitterion + D-glyceraldehyde 3-phosphate  (intracellular)
   Genes: pdxT or pdxS or pdxS

2. O-Phospho-4-hydroxy-L-threonine phospho-lyase (adding water), EC 4.2.3.1
   H2O + 4-(phosphonooxy)-L-threonine ⇌ 4-hydroxy-L-threonine + phosphate  (intracellular)
   Genes: thrC or HTUR_RS14450 or HTUR_RS15615 or thrC or HTUR_RS23525

Subsystem: Vitamin B6 metabolism